Valine, leucine, and isoleucine metabolism in Escherichia coli TA271
Subsystem of AGORA2 Escherichia coli TA271, a genome-scale metabolic model of Escherichia coli TA271, version 2.01. It holds 31 reactions and 31 genes.

reaction | equation | compartment | EC | gene rule | PMID
ACOADH2: acyl-CoA dehydrogenase (Isobutiryl-CoA) | 2 isobutyryl-CoA(4-) + O2 -> 2 2-Methylprop-2-enoyl-CoA + 2 H2O | cytosol | 1.3.8.1 | ECLG_RS20925 | -
DHAD1: dihydroxy-acid dehydratase (2,3-dihydroxy-3-methylbutanoate) | (R)-2,3-Dihydroxy-3-methylbutanoate -> 3-methyl-2-oxobutanoate + H2O | cytosol | 4.2.1.9 | 656443.3.4712.peg | -
3MOBS: 3-methyl-2-oxobutanoate synthase | 3-Carboxy-3-hydroxy-4-methylpentanoate + CoA + H+ <-> 3-methyl-2-oxobutanoate + Acetyl-CoA + H2O | cytosol | 2.3.3.13, 4.1.3.12 | 656443.3.203.peg | -
VALTA: Valine Transaminase | 2-Oxoglutarate + L-valine <-> 3-methyl-2-oxobutanoate + L-glutamate | cytosol | 2.6.1.42, 2.6.1.6 | 656443.3.4711_18.peg | -
VPAMTr: Valine-pyruvate aminotransferase, reversible | Pyruvate + L-valine <-> 3-methyl-2-oxobutanoate + L-alanine | cytosol | 2.6.1.66 | 656443.3.4492.peg | -
ILETA: Isoleucine Transaminase | 2-Oxoglutarate + L-isoleucine <-> 3-methyl-2-oxopentanoate + L-glutamate | cytosol | 2.6.1.42 | 656443.3.4711_18.peg | -
OIVD3: 2-oxoisovalerate dehydrogenase (acylating; 3-methyl-2-oxopentanoate) | 3-methyl-2-oxopentanoate + CoA + NAD+ -> 2-methylbutanoyl-CoA(4-) + CO2 + NADH | cytosol | 1.2.1.25 | - | -
ACOAD20: (S)-2-methylbutanoyl-CoA:oxygen 2,3-oxidoreductase | 2 2-methylbutanoyl-CoA(4-) + O2 -> 2 2-methylcrotonoyl-CoA(4-) + 2 H2O | cytosol | 1.3.8.1 | ECLG_RS20925 | -
LEUTA: Leucine Transaminase | 2-Oxoglutarate + L-leucine <-> 4-methyl-2-oxopentanoate + L-glutamate | cytosol | 2.6.1.42, 2.6.1.6, 2.6.1.67 | 656443.3.4711_18.peg | -
OIVD1r: 2-oxoisovalerate dehydrogenase (acylating; 4-methyl-2-oxopentaoate) | 4-methyl-2-oxopentanoate + CoA + NAD+ <-> CO2 + Isovaleryl-CoA + NADH | cytosol | 1.2.1.25 | - | -
HIBD: 3 hydroxyisobutyrate dehydrogenase | 3-hydroxy-2-methylpropanoate + NAD+ -> 2-methyl-3-oxopropanoate + H+ + NADH | cytosol | 1.1.1.31 | ECLG_RS02450 or ECLG_RS10130 | -
MMSAD1: methylmalonate-semialdehyde dehydrogenase | 2-methyl-3-oxopropanoate + CoA + NAD+ -> CO2 + NADH + Propanoyl-CoA | cytosol | 1.2.1.27 | ECLG_RS01025 | -
IPMD2: (2R,3S)-3-methylmalate:NAD+ oxidoreductase | D-erythro-3-Methylmalate + NAD+ -> 2-Oxobutanoate + CO2 + NADH | cytosol | - | 656443.3.202.peg | -
ACHBPL: (S)-2-Aceto-2-hydroxybutanoate pyruvate-lyase (carboxylating) | 2-Oxobutanoate + Hydroxy ethyl Thiamin diphosphate <-> (S)-2-Aceto-2-hydroxybutanoate + Thiamine diphosphate | cytosol | 2.2.1.6 | 656443.3.209_6.peg or 656443.3.210_7.peg or 656443.3.2179_7.peg or 656443.3.4606_7.peg or 656443.3.4607_6.peg or 656443.3.4709_6.peg or 656443.3.4710_7.peg | -
2AHBUTI: (S)-2-Aceto-2-hydroxybutanoate isomerase | (S)-2-Aceto-2-hydroxybutanoate <-> (R)-3-Hydroxy-3-methyl-2-oxopentanoate | cytosol | 1.1.1.86, 5.4.99.3 | ECLG_RS02820 | -
23DHMPO: (R)-2,3-Dihydroxy-3-methylpentanoate:NADP+ oxidoreductase | (R)-2,3-Dihydroxy-3-methylpentanoate + NADP+ <-> (R)-3-Hydroxy-3-methyl-2-oxopentanoate + H+ + NADPH | cytosol | 1.1.1.86 | ECLG_RS02820 | -
KARA2: ketol-acid reductoisomerase (2-Acetolactate) | (S)-2-Aceto-2-hydroxybutanoate + H+ + NADPH <-> (R)-2,3-Dihydroxy-3-methylpentanoate + NADP+ | cytosol | 1.1.1.86 | 656443.3.4718.peg | -
DHAD2: Dihydroxy-acid dehydratase (2,3-dihydroxy-3-methylpentanoate) | (R)-2,3-Dihydroxy-3-methylpentanoate -> 3-methyl-2-oxopentanoate + H2O | cytosol | 4.2.1.9 | 656443.3.4712.peg | -
ACLS_a: pyruvatethiamin diphosphate acetaldehydetransferase | H+ + Pyruvate + Thiamine diphosphate -> CO2 + Hydroxy ethyl Thiamin diphosphate | cytosol | 2.2.1.6 | ((ECLG_RS02855 or ECLG_RS03360 or ECLG_RS21810) and (ECLG_RS02850 or ECLG_RS03365 or ECLG_RS13770 or ECLG_RS21805)) or ECLG_RS21640 | -
ACLS_b: 2-Acetolactate pyruvate-lyase (carboxylating) | (S)-2-Acetolactate + Thiamine diphosphate <-> Hydroxy ethyl Thiamin diphosphate + Pyruvate | cytosol | 2.2.1.6 | 656443.3.209_6.peg or 656443.3.210_7.peg or 656443.3.2179_7.peg or 656443.3.4606_7.peg or 656443.3.4607_6.peg or 656443.3.4709_6.peg or 656443.3.4710_7.peg | -
LPAMS: Lipoamide synthase | S-Acetyldihydrolipoamide + Thiamine diphosphate -> Hydroxy ethyl Thiamin diphosphate + lipoamide | cytosol | 1.2.4.1 | ECLG_RS21640 | -
IPMDr: 3-isopropylmalate dehydrogenase (EC 1.1.1.85) | 3-Carboxy-2-hydroxy-4-methylpentanoate + NAD+ <-> 3-Carboxy-4-methyl-2-oxopentanoate + H+ + NADH | cytosol | 1.1.1.85 | 656443.3.202.peg | -
OMCDC: 2-Oxo-4-methyl-3-carboxypentanoate decarboxylation | 3-Carboxy-4-methyl-2-oxopentanoate + H+ -> 4-methyl-2-oxopentanoate + CO2 | cytosol | 1.1.1.85 | - | -
IPPMIa: 3-isopropylmalate dehydratase | 3-Carboxy-2-hydroxy-4-methylpentanoate <-> 2-Isopropylmaleate + H2O | cytosol | 4.2.1.33 | 656443.3.200_16.peg or 656443.3.201_15.peg | -
IPPMIb: 2-isopropylmalate hydratase | 2-Isopropylmaleate + H2O <-> 3-Carboxy-3-hydroxy-4-methylpentanoate | cytosol | 4.2.1.33 | 656443.3.200_16.peg or 656443.3.201_15.peg | -
KARA1: ketol-acid reductoisomerase (2,3-dihydroxy-3-methylbutanoate) | (R)-2,3-Dihydroxy-3-methylbutanoate + NADP+ <-> (S)-2-Acetolactate + H+ + NADPH | cytosol | 1.1.1.86 | 656443.3.4718.peg | -
ALACI: (S)-2-Acetolactate isomerase | (S)-2-Acetolactate <-> 2-Oxo-3-hydroxyisovalerate | cytosol | 5.4.99.3, 1.1.1.86 | 656443.3.4718.peg | -
KARA3: ketol-acid reductoisomerase (2,3-dihydroxy-3-methylbutanoate) | (R)-2,3-Dihydroxy-3-methylbutanoate + NADP+ <-> 2-Oxo-3-hydroxyisovalerate + H+ + NADPH | cytosol | 1.1.1.86 | 656443.3.4718.peg | -
MACCOAT: 2-Methylacetyl-CoA thiolase | 2-methylacetoacetyl-CoA(4-) + CoA -> Acetyl-CoA + Propanoyl-CoA | cytosol | 2.3.1.16 | ECLG_RS02455 or ECLG_RS10125 | -
MMCD: Methylmalonyl Coenzyme A Decarboxylase | H+ + (S)-methylmalonyl-CoA(5-) -> CO2 + Propanoyl-CoA | cytosol | 4.1.1.9 | ECLG_RS07300 | -
MMSAD3: methylmalonate-semialdehyde dehydrogenase (malonic semialdehyde) | CoA + 3-oxopropanoate + NAD+ -> Acetyl-CoA + CO2 + NADH | cytosol | 1.2.1.27 | ECLG_RS01025 | -